Peroxisome - Streptococcus gallolyticus subsp. gallolyticus ATCC 43143
KEGG pathway sgt04146
Organism: Streptococcus gallolyticus subsp. gallolyticus ATCC 43143 (Prokaryotes > Bacteria > Bacilli > Streptococcus)
Projected from a reference pathway through KEGG orthologs, so not all of it need apply to this organism.
Class: Cellular Processes > Transport and catabolism

Peroxisomes are essential organelles that play a key role in redox signalling and lipid homeostasis. They contribute to many crucial metabolic processes such as fatty acid oxidation, biosynthesis of ether lipids and free radical detoxification. The biogenesis of peroxisomes starts with the early peroxins PEX3, PEX16 and PEX19 and proceeds via several steps. The import of membrane proteins into peroxisomes needs PEX19 for recognition, targeting and insertion via docking at PEX3. Matrix proteins in the cytosol are recognized by peroxisomal targeting signals (PTS) and transported to the docking complex at the peroxisomal membrane. Peroxisomes' deficiencies lead to severe and often fatal inherited peroxisomal disorders (PD). PDs are usually classified in two groups. The first group is disorders of peroxisome biogenesis which include Zellweger syndrome, and the second group is single peroxisomal enzyme deficiencies.

Genes
- nudC (SGGB_1584): NAD+ diphosphatase [K03426; EC 3.6.1.22]
- mvaK1 (SGGB_1260): mevalonate kinase [K00869; EC 2.7.1.36]
- icd (SGGB_0690): isocitrate dehydrogenase [K00031; EC 1.1.1.42]
- sodA (SGGB_0644): superoxide dismutase [K04564; EC 1.15.1.1]
